Lactobacillus salivarius NIAS840 (Tjmoutinho/Lactobacillus): Carbon fixation in photosynthetic organisms
Organism: Ligilactobacillus salivarius NIAS840
3 reactions and 3 genes.
The model file names no subsystems; reactions are grouped by the subsystem or pathway that their identifiers have in BiGG, VMH, KEGG or MetaCyc, so a group may be only a fragment of its pathway.

reaction | equation | compartment | EC | gene rule | PMID
rxn01334_c: Sedoheptulose 1,7-bisphosphate D-glyceraldehyde-3-phosphate-lyase | Sedoheptulose 1,7-bisphosphate <-> Glycerone-phosphate + D-Erythrose4-phosphate | cytosol | 4.1.2.-, 4.1.2.13 | 1029822_._3_._peg_._814 | -
rxn00785_c: D-Fructose 6-phosphate:D-glyceraldehyde-3-phosphate glycolaldehyde transferase | D-fructose-6-phosphate + Glyceraldehyde3-phosphate <-> D-Xylulose5-phosphate + D-Erythrose4-phosphate | cytosol | 2.2.1.1 | 1029822_._3_._peg_._1851 | -
rxn00548_c: D-fructose-6-phosphate D-erythrose-4-phosphate-lyase (adding phosphate; acetyl-phosphate-forming) | Phosphate + D-fructose-6-phosphate -> H2O + Acetylphosphate + D-Erythrose4-phosphate | cytosol | 4.1.2.22 | 1029822_._3_._peg_._480 | -